Organism: Bos taurus
Category: Metabolic
Propagated by homology from PW040786

Description:
A triglyceride (TG, triacylglycerol, TAG, or triacylglyceride) is an ester derived from glycerol and three fatty acids. Triglycerides are the main constituents of body fat in humans and other animals, as well as vegetable fat. They are also present in the blood to enable the bidirectional transference of adipose fat and blood glucose from the liver, and are a major component of human skin oils. (Wikipedia) De novo biosynthesis of triglycerides is also known as the phosphatidic acid pathway, and it is mainly associated with the liver and adipose tissue. All membrane-localized enzymes are coloured dark green in the image. First, dihydroxyacetone phosphate (or glycerone phosphate) from glycolysis is used by the cytosolic enzyme glycerol-3-phosphate dehydrogenase [NAD(+)] to synthesize sn-glycerol 3-phosphate. Second, the mitochondrial outer membrane enzyme glycerol-3-phosphate acyltransferase esterifies an acyl-group to the sn-1 position of sn-glycerol 3-phosphate to form 1-acyl-sn-glycerol 3-phosphate (lysophosphatidic acid or LPA). The next three steps are localized to the endoplasmic reticulum membrane. The enzyme 1-acyl-sn-glycerol-3-phosphate acyltransferase converts LPA into phosphatidic acid (1,2-diacyl-sn-glycerol 3-phosphate) by esterifying an acyl-group to the sn-2 position of the glycerol backbone. Next, magnesium-dependent phosphatidate phosphatase catalyzes the conversion of phosphatidic acid into diacylglycerol. Last, the enzyme diacylglycerol O-acyltransferase synthesizes triacylglycerol from diacylglycerol and a fatty acyl-CoA.

Proteins:
Glycerol-3-phosphate dehydrogenase [NAD(+)], cytoplasmic (GPD1, Q5EA88)

Metabolites:
Anteisoheneicosanoyl-CoA; Coenzyme A; DG(i-20:0/12:0/0:0); Dihydroxyacetone phosphate; Glycerol 3-phosphate; Hydrogen Ion; Isoeicosanoyl-CoA; Lauroyl-CoA; LysoPA(i-20:0/0:0); NAD; NADH; PA(i-20:0/12:0); Phosphate; TG(i-20:0/12:0/a-21:0); Water

Reactions among these elements:
1. Dihydroxyacetone phosphate + NADH => Glycerol 3-phosphate + NAD; catalysed by Glycerol-3-phosphate dehydrogenase [NAD(+)], cytoplasmic (GPD1)
2. Isoeicosanoyl-CoA + Glycerol 3-phosphate => Coenzyme A + LysoPA(i-20:0/0:0); catalysed by Glycerol-3-phosphate acyltransferase (GNPAT)
3. LysoPA(i-20:0/0:0) + Lauroyl-CoA => Coenzyme A + PA(i-20:0/12:0); catalysed by 1-Acyl-sn-glycerol-3-phosphate acyltransferase (AGPAT1)
4. PA(i-20:0/12:0) + Water => DG(i-20:0/12:0/0:0) + Phosphate; catalysed by Phosphatidate phosphatase
5. DG(i-20:0/12:0/0:0) + Anteisoheneicosanoyl-CoA => TG(i-20:0/12:0/a-21:0) + Coenzyme A; catalysed by Diacylglycerol O-acyltransferase

Pathway: De Novo Triacylglycerol Biosynthesis TG(i-20:0/12:0/a-21:0) (PW165477)